37330.24 (emmamglass/ProbioticsAndWomensHealth): Pantothenate and CoA biosynthesis
Organism: Nocardia nova
13 reactions and 25 genes.
The model file names no subsystems; reactions are grouped by the subsystem or pathway that their identifiers have in BiGG, VMH, KEGG or MetaCyc, so a group may be only a fragment of its pathway.
Gene identifiers with a prefix, such as nno:NONO_c42840, appear to be sequence matches in KEGG and can belong to other species.

- 2 Pyruvate + H+ → ALCTT + CO2 in the cytosol. Acetolactate Synthase (EC 2.2.1.6), encoded by nno:NONO_c42840 or nno:NONO_c74770 or nno:NONO_c43930 or msa:Mycsm_04004 or nno:NONO_c57130 or nno:NONO_c57140.
- NADPH + H+ + ALCTT ⇌ NADP + 2,3-Dihydroxy-isovalerate in the cytosol. 2,3-Dihydroxy-3-Methylbutanoate:Nadp+ Oxidoreductase (Isomerizing) (EC 1.1.1.86), encoded by nno:NONO_c57120.
- 2,3-Dihydroxy-isovalerate → H2O + 3-Methyl-2-oxobutanoate in the cytosol. 2,3-Dihydroxy-3-methylbutanoate hydro-lyase (EC 4.2.1.9), encoded by nno:NONO_c57160 or nno:NONO_c49530.
- H2O + 3-Methyl-2-oxobutanoate + 5-10-Methylenetetrahydrofolate ⇌ Tetrahydrofolate + 2-Dehydropantoate in the cytosol. 3-CH3-2-OXOBUTANOATE-OH-CH3-XFER-RXN (EC 2.1.2.11), encoded by nno:NONO_c21640.
- NADP + Pantoate ⇌ 2-Dehydropantoate + NADPH + H+ in the cytosol. (R)-Pantoate:NADP+ 2-oxidoreductase (EC 1.1.1.169), encoded by sdz:Asd1617_00381 or gtl:EP073_03675 or nno:NONO_c34130.
- apo-ACP + CoA ⇌ Adenosine 3-5-bisphosphate + ACP in the cytosol. CoA:apo-[acyl-carrier-protein] pantetheinephosphotransferase (EC 2.7.8.-, 2.7.8.7), encoded by acad:UA74_21000 or ahm:TL08_17625 or ahg:AHOG_18560 or acti:UA75_21480 or nno:NONO_c62290.
- Pantetheine + ATP ⇌ Phosphopantetheine + ADP + H+ in the cytosol. ATP:pantothenate 4'-phosphotransferase (EC 2.7.1.33, 2.7.1.34), encoded by nno:NONO_c04380 or cms:CMS2660 or nno:NONO_c65510.
- ATP + Phosphopantetheine → PPi + Dephospho-CoA in the cytosol. Pantetheine-Phosphate Adenylyltransferase (EC 2.7.7.3), encoded by ntp:CRH09_28225.
- Dephospho-CoA + ATP → ADP + CoA + H+ in the cytosol. Dephospho-Coa Kinase (EC 2.7.1.24), encoded by amo:Anamo_1411 or nno:NONO_c24960.
- ATP + PAN ⇌ 4-phosphopantothenate + ADP + H+ in the cytosol. ATP:pantothenate 4'-phosphotransferase (EC 2.7.1.33), encoded by nno:NONO_c04380 or cms:CMS2660 or nno:NONO_c65510.
- 4-phosphopantothenate + CTP + L-Cysteine → PPi + CMP + 2 H+ + (R)-4'-Phosphopantothenoyl-L-cysteine in the cytosol. (R)-4'-Phosphopantothenate:L-Cysteine Ligase (EC 6.3.2.5), encoded by nno:NONO_c45130.
- N-Pantothenoylcysteine + ATP ⇌ (R)-4'-Phosphopantothenoyl-L-cysteine + ADP + H+ in the cytosol. ATP:pantothenate 4'-phosphotransferase (EC 2.7.1.33), encoded by nno:NONO_c04380 or cms:CMS2660 or nno:NONO_c65510.
- (R)-4'-Phosphopantothenoyl-L-cysteine + H+ → CO2 + Phosphopantetheine in the cytosol. N-[(R)-4'-Phosphopantothenoyl]-L-cysteine carboxy-lyase (EC 4.1.1.36), encoded by nno:NONO_c45130.